Cardiolipin Biosynthesis CL(18:1(9Z)/22:6(4Z,7Z,10Z,13Z,16Z,19Z)/18:2(9Z,12Z)/18:1(9Z)) (SMP0071135, PW072151)

Organism: Mus musculus
Category: Metabolic

Summary:
Cardiolipin (CL) is an important component of the inner mitochondrial membrane where it constitutes about 20% of the total lipid composition. It is essential for the optimal function of numerous enzymes that are involved in mitochondrial energy metabolism (Wikipedia). Cardiolipin biosynthesis occurs mainly in the mitochondria, but there also exists an alternative synthesis route for CDP-diacylglycerol that takes place in the endoplasmic reticulum. This second route may supplement this pathway. All membrane-localized enzymes are coloured dark green in the image. First, dihydroxyacetone phosphate (or glycerone phosphate) from glycolysis is used by the cytosolic enzyme glycerol-3-phosphate dehydrogenase [NAD(+)] to synthesize sn-glycerol 3-phosphate. Second, the mitochondrial outer membrane enzyme glycerol-3-phosphate acyltransferase esterifies an acyl-group to the sn-1 position of sn-glycerol 3-phosphate to form 1-acyl-sn-glycerol 3-phosphate (lysophosphatidic acid or LPA). Third, the enzyme 1-acyl-sn-glycerol-3-phosphate acyltransferase converts LPA into phosphatidic acid (PA or 1,2-diacyl-sn-glycerol 3-phosphate) by esterifying an acyl-group to the sn-2 position of the glycerol backbone. PA is then transferred to the inner mitochondrial membrane to continue cardiolipin synthesis. Fourth, magnesium-dependent phosphatidate cytidylyltransferase catalyzes the conversion of PA into CDP-diacylglycerol. Fifth, CDP-diacylglycerol--glycerol-3-phosphate 3-phosphatidyltransferase synthesizes phosphatidylglycerophosphate (PGP). Sixth, phosphatidylglycerophosphatase and protein-tyrosine phosphatase dephosphorylates PGP to form phosphatidylglycerol (PG). Last, cardiolipin synthase catalyzes the synthesis of cardiolipin by transferring a phosphatidyl group from a second CDP-diacylglycerol to PG. It requires a divalent metal cation cofactor.

Proteins:
Glycerol-3-phosphate acyltransferase 1, mitochondrial (Gpam, Q61586); Phosphatidylglycerophosphatase and protein-tyrosine phosphatase 1 (Ptpmt1, Q66GT5); CDP-diacylglycerol--glycerol-3-phosphate 3-phosphatidyltransferase, mitochondrial (Pgs1, Q8BHF7); Phosphatidate cytidylyltransferase 2 (Cds2, Q99L43); 1-acyl-sn-glycerol-3-phosphate acyltransferase epsilon (Agpat5, Q9D1E8); Cardiolipin synthase (CMP-forming) (Crls1, Q80ZM8); Glycerol-3-phosphate dehydrogenase [NAD(+)], cytoplasmic (Gpd1, P13707)

Metabolites:
CDP-DG(18:1(9Z)/22:6(4Z,7Z,10Z,13Z,16Z,19Z)); CDP-DG(18:2(9Z,12Z)/18:1(9Z)); CL(18:1(9Z)/22:6(4Z,7Z,10Z,13Z,16Z,19Z)/18:2(9Z,12Z)/18:1(9Z)); Coenzyme A; Cytidine monophosphate; Cytidine triphosphate; Dihydroxyacetone phosphate; Docosahexaenoyl-CoA; Glycerol 3-phosphate; Hydrogen Ion; LPA(18:1(9Z)/0:0); NAD; NADH; Oleoyl-CoA; PA(18:1(9Z)/22:6(4Z,7Z,10Z,13Z,16Z,19Z)); PG(18:1(9Z)/22:6(4Z,7Z,10Z,13Z,16Z,19Z)); PGP(18:1(9Z)/22:6(4Z,7Z,10Z,13Z,16Z,19Z)); Phosphate; Pyrophosphate; Water

Reactions:
1. NADH + Dihydroxyacetone phosphate + Hydrogen Ion => NAD + Glycerol 3-phosphate; catalysed by Glycerol-3-phosphate dehydrogenase [NAD(+)], cytoplasmic (Gpd1)
2. Oleoyl-CoA + Glycerol 3-phosphate => Coenzyme A + LPA(18:1(9Z)/0:0); catalysed by Glycerol-3-phosphate acyltransferase 1, mitochondrial (Gpam)
3. Docosahexaenoyl-CoA + LPA(18:1(9Z)/0:0) => Coenzyme A + PA(18:1(9Z)/22:6(4Z,7Z,10Z,13Z,16Z,19Z)); catalysed by 1-acyl-sn-glycerol-3-phosphate acyltransferase epsilon (Agpat5)
4. Transport: PA(18:1(9Z)/22:6(4Z,7Z,10Z,13Z,16Z,19Z)) [Mitochondrial Outer Membrane] => PA(18:1(9Z)/22:6(4Z,7Z,10Z,13Z,16Z,19Z)) [Mitochondrial Inner Membrane]
5. Cytidine triphosphate + PA(18:1(9Z)/22:6(4Z,7Z,10Z,13Z,16Z,19Z)) => CDP-DG(18:1(9Z)/22:6(4Z,7Z,10Z,13Z,16Z,19Z)) + Pyrophosphate; catalysed by Phosphatidate cytidylyltransferase 2 (Cds2); EC 2.7.7.41
6. CDP-DG(18:1(9Z)/22:6(4Z,7Z,10Z,13Z,16Z,19Z)) + Glycerol 3-phosphate => Cytidine monophosphate + PGP(18:1(9Z)/22:6(4Z,7Z,10Z,13Z,16Z,19Z)); catalysed by CDP-diacylglycerol--glycerol-3-phosphate 3-phosphatidyltransferase, mitochondrial (Pgs1); EC 2.7.8.5
7. Water + PGP(18:1(9Z)/22:6(4Z,7Z,10Z,13Z,16Z,19Z)) => PG(18:1(9Z)/22:6(4Z,7Z,10Z,13Z,16Z,19Z)) + Phosphate; catalysed by Phosphatidylglycerophosphatase and protein-tyrosine phosphatase 1 (Ptpmt1)
8. CDP-DG(18:2(9Z,12Z)/18:1(9Z)) + PG(18:1(9Z)/22:6(4Z,7Z,10Z,13Z,16Z,19Z)) => Cytidine monophosphate + CL(18:1(9Z)/22:6(4Z,7Z,10Z,13Z,16Z,19Z)/18:2(9Z,12Z)/18:1(9Z)); catalysed by Cardiolipin synthase (CMP-forming) (Crls1)

Linked pathways:
Glycolysis via Dihydroxyacetone phosphate